Pathway: Biosynthesis of amino acids - Candidatus Velamenicoccus archaeovorus
KEGG pathway vai01230
Organism: Candidatus Velamenicoccus archaeovorus (Prokaryotes > Bacteria > Omnitrophota > Velamenicoccus)
Derived from the reference map by orthology, which does not show that the pathway is active here.
Only part of this genome's gene assignments is listed here.
Class: Pathway map

This map presents a modular architecture of the biosynthesis pathways of twenty amino acids, which may be viewed as consisting of the core part and its extensions. The core part is the KEGG module for conversion of three-carbon compounds from glyceraldehyde-3P to pyruvate, together with the pathways around serine and glycine. This KEGG module is the most conserved one in the KEGG MODULE database and is found in almost all the completely sequenced genomes. The extensions are the pathways containing the reaction modules RM001, RM033, RM032, and RM002 for biosynthesis of branched-chain amino acids (left) and basic amino acids (bottom), and the pathways for biosynthesis of histidine and aromatic amino acids (top right). It is interesting to note that the so-called essential amino acids that cannot be synthesized in human and other organisms generally appear in these extensions. Furthermore, the bottom extension of basic amino acids appears to be most divergent containing multiple pathways for lysine biosynthesis and multiple gene sets for arginine biosynthesis.

Valine/isoleucine biosynthesis, pyruvate => valine / 2-oxobutanoate => isoleucine (module M00019, complete in this genome)
1) Pyruvate => (S)-2-Acetolactate. (S)-2-Acetolactate + CO2 <=> 2 Pyruvate (R00226, EC 2.2.1.6). Catalysed by acetolactate synthase I/II/III large subunit: BU251_00920; acetolactate synthase I/III small subunit: BU251_00925.
2) (S)-2-Acetolactate <=> 3-Hydroxy-3-methyl-2-oxobutanoic acid (R05071, EC 1.1.1.86). Catalysed by ketol-acid reductoisomerase: BU251_00930.
3) 3-Hydroxy-3-methyl-2-oxobutanoic acid => (R)-2,3-Dihydroxy-3-methylbutanoate. (R)-2,3-Dihydroxy-3-methylbutanoate + NADP+ <=> 3-Hydroxy-3-methyl-2-oxobutanoic acid + NADPH + H+ (R04440, EC 1.1.1.86). Catalysed by ketol-acid reductoisomerase: BU251_00930.
- Alternative to steps 2-3: (S)-2-Acetolactate => (R)-2,3-Dihydroxy-3-methylbutanoate. (R)-2,3-Dihydroxy-3-methylbutanoate + NADP+ <=> (S)-2-Acetolactate + NADPH + H+ (R04439, EC 1.1.1.86). Catalysed by ketol-acid reductoisomerase: BU251_00930.
4) (R)-2,3-Dihydroxy-3-methylbutanoate => 3-Methyl-2-oxobutanoic acid. (R)-2,3-Dihydroxy-3-methylbutanoate <=> 3-Methyl-2-oxobutanoic acid + H2O (R04441, EC 4.2.1.9). Catalysed by dihydroxy-acid dehydratase: BU251_00915.
5) 3-Methyl-2-oxobutanoic acid <=> L-Valine. L-Valine + 2-Oxoglutarate <=> 3-Methyl-2-oxobutanoic acid + L-Glutamate (R01214, EC 2.6.1.42). Catalysed by branched-chain amino acid aminotransferase: BU251_06200, BU251_08115.
6) New starting compound: 2-Oxobutanoate => (S)-2-Aceto-2-hydroxybutanoate. Pyruvate + 2-Oxobutanoate <=> (S)-2-Aceto-2-hydroxybutanoate + CO2 (R08648, EC 2.2.1.6). Catalysed by acetolactate synthase I/II/III large subunit: BU251_00920; acetolactate synthase I/III small subunit: BU251_00925.
7) (S)-2-Aceto-2-hydroxybutanoate <=> (R)-3-Hydroxy-3-methyl-2-oxopentanoate (R05069, EC 1.1.1.86). Catalysed by ketol-acid reductoisomerase: BU251_00930.
8) (R)-3-Hydroxy-3-methyl-2-oxopentanoate => (R)-2,3-Dihydroxy-3-methylpentanoate. (R)-2,3-Dihydroxy-3-methylpentanoate + NADP+ <=> (R)-3-Hydroxy-3-methyl-2-oxopentanoate + NADPH + H+ (R05068, EC 1.1.1.86). Catalysed by ketol-acid reductoisomerase: BU251_00930.
9) (R)-2,3-Dihydroxy-3-methylpentanoate => (S)-3-Methyl-2-oxopentanoic acid. (R)-2,3-Dihydroxy-3-methylpentanoate <=> (S)-3-Methyl-2-oxopentanoic acid + H2O (R05070, EC 4.2.1.9). Catalysed by dihydroxy-acid dehydratase: BU251_00915.
10) (S)-3-Methyl-2-oxopentanoic acid <=> L-Isoleucine. L-Isoleucine + 2-Oxoglutarate <=> (S)-3-Methyl-2-oxopentanoic acid + L-Glutamate (R02199, EC 2.6.1.42). Catalysed by branched-chain amino acid aminotransferase: BU251_06200, BU251_08115.

Lysine biosynthesis, DAP aminotransferase pathway, aspartate => lysine (module M00527, complete in this genome)
1) L-Aspartate => 4-Phospho-L-aspartate. ATP + L-Aspartate <=> ADP + 4-Phospho-L-aspartate (R00480, EC 2.7.2.4). Catalysed by aspartate kinase: BU251_04785.
2) 4-Phospho-L-aspartate => L-Aspartate 4-semialdehyde. L-Aspartate 4-semialdehyde + Orthophosphate + NADP+ <=> 4-Phospho-L-aspartate + NADPH + H+ (R02291, EC 1.2.1.11). Catalysed by aspartate-semialdehyde dehydrogenase: BU251_05370.
3) L-Aspartate 4-semialdehyde => (2S,4S)-4-Hydroxy-2,3,4,5-tetrahydrodipicolinate. L-Aspartate 4-semialdehyde + Pyruvate <=> (2S,4S)-4-Hydroxy-2,3,4,5-tetrahydrodipicolinate + H2O (R10147, EC 4.3.3.7). Catalysed by 4-hydroxy-tetrahydrodipicolinate synthase: BU251_05300.
4) (2S,4S)-4-Hydroxy-2,3,4,5-tetrahydrodipicolinate => 2,3,4,5-Tetrahydrodipicolinate. 2,3,4,5-Tetrahydrodipicolinate + NAD+ + H2O <=> (2S,4S)-4-Hydroxy-2,3,4,5-tetrahydrodipicolinate + NADH + H+ (R04198, EC 1.17.1.8). Catalysed by 4-hydroxy-tetrahydrodipicolinate reductase: BU251_05295. Alternatively: 2,3,4,5-Tetrahydrodipicolinate + NADP+ + H2O <=> (2S,4S)-4-Hydroxy-2,3,4,5-tetrahydrodipicolinate + NADPH + H+ (R04199, EC 1.17.1.8). Catalysed by 4-hydroxy-tetrahydrodipicolinate reductase: BU251_05295.
5) 2,3,4,5-Tetrahydrodipicolinate => LL-2,6-Diaminoheptanedioate. LL-2,6-Diaminoheptanedioate + 2-Oxoglutarate <=> 2,3,4,5-Tetrahydrodipicolinate + L-Glutamate + H2O (R07613, EC 2.6.1.83). Catalysed by LL-diaminopimelate aminotransferase: BU251_05290.
6) LL-2,6-Diaminoheptanedioate <=> meso-2,6-Diaminoheptanedioate (R02735, EC 5.1.1.7). Catalysed by diaminopimelate epimerase: BU251_05305.
7) meso-2,6-Diaminoheptanedioate => L-Lysine. meso-2,6-Diaminoheptanedioate <=> L-Lysine + CO2 (R00451, EC 4.1.1.20). Catalysed by diaminopimelate decarboxylase: BU251_05310.

Tryptophan biosynthesis, chorismate => tryptophan (module M00023, complete in this genome)
1) Chorismate => Anthranilate. Chorismate + Ammonia <=> Anthranilate + Pyruvate + H2O (R00985, EC 4.1.3.27). Catalysed by anthranilate synthase component I: BU251_05060; anthranilate synthase component II: BU251_01340. Alternatively: Chorismate + L-Glutamine <=> Anthranilate + Pyruvate + L-Glutamate (R00986, EC 4.1.3.27). Catalysed by anthranilate synthase component I: BU251_05060; anthranilate synthase component II: BU251_01340.
2) Anthranilate => N-(5-Phospho-D-ribosyl)anthranilate. N-(5-Phospho-D-ribosyl)anthranilate + Diphosphate <=> Anthranilate + 5-Phospho-alpha-D-ribose 1-diphosphate (R01073, EC 2.4.2.18). Catalysed by anthranilate phosphoribosyltransferase: BU251_01345.
3) N-(5-Phospho-D-ribosyl)anthranilate <=> 1-(2-Carboxyphenylamino)-1-deoxy-D-ribulose 5-phosphate (R03509, EC 5.3.1.24). Catalysed by phosphoribosylanthranilate isomerase: BU251_01355.
4) 1-(2-Carboxyphenylamino)-1-deoxy-D-ribulose 5-phosphate => Indoleglycerol phosphate. 1-(2-Carboxyphenylamino)-1-deoxy-D-ribulose 5-phosphate <=> Indoleglycerol phosphate + CO2 + H2O (R03508, EC 4.1.1.48). Catalysed by indole-3-glycerol phosphate synthase: BU251_01350.
5) Indoleglycerol phosphate => L-Tryptophan. L-Serine + Indoleglycerol phosphate <=> L-Tryptophan + D-Glyceraldehyde 3-phosphate + H2O (R02722, EC 4.2.1.20). Catalysed by tryptophan synthase alpha chain: BU251_06015; tryptophan synthase beta chain: BU251_06020; tryptophan synthase beta chain: BU251_08145.

Ornithine biosynthesis, glutamate => ornithine (module M00028, complete in this genome)
1) L-Glutamate => N-Acetyl-L-glutamate. Acetyl-CoA + L-Glutamate <=> CoA + N-Acetyl-L-glutamate (R00259, EC 2.3.1.1). Catalysed by amino-acid N-acetyltransferase: BU251_04030; glutamate N-acetyltransferase / amino-acid N-acetyltransferase: BU251_05340.
2) N-Acetyl-L-glutamate => N-Acetyl-L-glutamate 5-phosphate. ATP + N-Acetyl-L-glutamate <=> ADP + N-Acetyl-L-glutamate 5-phosphate (R02649, EC 2.7.2.8). Catalysed by acetylglutamate kinase: BU251_05335.
3) N-Acetyl-L-glutamate 5-phosphate => N-Acetyl-L-glutamate 5-semialdehyde. N-Acetyl-L-glutamate 5-semialdehyde + Orthophosphate + NADP+ <=> N-Acetyl-L-glutamate 5-phosphate + NADPH + H+ (R03443, EC 1.2.1.38). Catalysed by N-acetyl-gamma-glutamyl-phosphate reductase: BU251_05345.
4) N-Acetyl-L-glutamate 5-semialdehyde => N-Acetylornithine. N-Acetylornithine + 2-Oxoglutarate <=> N-Acetyl-L-glutamate 5-semialdehyde + L-Glutamate (R02283, EC 2.6.1.11). Catalysed by acetylornithine/N-succinyldiaminopimelate aminotransferase: BU251_05330.
5) N-Acetylornithine => L-Ornithine. N-Acetylornithine + L-Glutamate <=> L-Ornithine + N-Acetyl-L-glutamate (R02282, EC 2.3.1.35). Catalysed by glutamate N-acetyltransferase / amino-acid N-acetyltransferase: BU251_05340.

Pentose phosphate pathway, non-oxidative phase, fructose-6P => ribose-5P (module M00007, complete in this genome)
1) D-Fructose 6-phosphate + D-Glyceraldehyde 3-phosphate <=> D-Erythrose 4-phosphate + D-Xylulose 5-phosphate (R01067, EC 2.2.1.1). Catalysed by transketolase: BU251_00590, BU251_00595, BU251_02220, BU251_02225.
2) D-Erythrose 4-phosphate + D-Fructose 6-phosphate <=> Sedoheptulose 7-phosphate + D-Glyceraldehyde 3-phosphate. Sedoheptulose 7-phosphate + D-Glyceraldehyde 3-phosphate <=> D-Erythrose 4-phosphate + D-Fructose 6-phosphate (R08575, EC 2.2.1.2). Catalysed by transaldolase: BU251_06585.
3) Sedoheptulose 7-phosphate + D-Glyceraldehyde 3-phosphate <=> D-Ribose 5-phosphate + D-Xylulose 5-phosphate (R01641, EC 2.2.1.1). Catalysed by transketolase: BU251_00590, BU251_00595, BU251_02220, BU251_02225.
4) D-Xylulose 5-phosphate <=> D-Ribulose 5-phosphate. D-Ribulose 5-phosphate <=> D-Xylulose 5-phosphate (R01529, EC 5.1.3.1). Catalysed by ribulose-phosphate 3-epimerase: BU251_05535.
5) D-Ribulose 5-phosphate <=> D-Ribose 5-phosphate. D-Ribose 5-phosphate <=> D-Ribulose 5-phosphate (R01056, EC 5.3.1.6). Catalysed by ribose 5-phosphate isomerase B: BU251_07215.

Proline biosynthesis, glutamate => proline (module M00015, complete in this genome)
1) L-Glutamate => L-Glutamyl 5-phosphate. ATP + L-Glutamate <=> ADP + L-Glutamyl 5-phosphate (R00239, EC 2.7.2.11). Catalysed by glutamate 5-kinase: BU251_05550.
2) L-Glutamyl 5-phosphate => L-Glutamate 5-semialdehyde. L-Glutamate 5-semialdehyde + Orthophosphate + NADP+ <=> L-Glutamyl 5-phosphate + NADPH + H+ (R03313, EC 1.2.1.41). Catalysed by glutamate-5-semialdehyde dehydrogenase: BU251_05545.
3) L-Glutamate 5-semialdehyde => (S)-1-Pyrroline-5-carboxylate. L-Glutamate 5-semialdehyde <=> (S)-1-Pyrroline-5-carboxylate + H2O (R03314). Non-enzymatic.
4) (S)-1-Pyrroline-5-carboxylate => L-Proline. L-Proline + NADP+ <=> (S)-1-Pyrroline-5-carboxylate + NADPH + H+ (R01251, EC 1.5.1.2). Catalysed by pyrroline-5-carboxylate reductase: BU251_05710.

Arginine biosynthesis, ornithine => arginine (module M00844, complete in this genome)
1) Carbamoyl phosphate + L-Ornithine => L-Citrulline. Carbamoyl phosphate + L-Ornithine <=> Orthophosphate + L-Citrulline (R01398, EC 2.1.3.3). Catalysed by ornithine carbamoyltransferase: BU251_05325.
2) L-Citrulline + L-Aspartate => N-(L-Arginino)succinate. ATP + L-Citrulline + L-Aspartate <=> AMP + Diphosphate + N-(L-Arginino)succinate (R01954, EC 6.3.4.5). Catalysed by argininosuccinate synthase: BU251_05320.
3) N-(L-Arginino)succinate => L-Arginine + Fumarate. N-(L-Arginino)succinate <=> Fumarate + L-Arginine (R01086, EC 4.3.2.1). Catalysed by argininosuccinate lyase: BU251_05315.

Cysteine biosynthesis, serine => cysteine (module M00021, complete in this genome)
1) L-Serine => O-Acetyl-L-serine. L-Serine + Acetyl-CoA <=> O-Acetyl-L-serine + CoA (R00586, EC 2.3.1.30). Catalysed by serine O-acetyltransferase: BU251_06140.
2) O-Acetyl-L-serine + Hydrogen sulfide => L-Cysteine. O-Acetyl-L-serine + Hydrogen sulfide <=> L-Cysteine + Acetate (R00897, EC 2.5.1.47). Catalysed by cysteine synthase: BU251_06615.

Lysine biosynthesis, succinyl-DAP pathway, aspartate => lysine (module M00016, partly present)
1) L-Aspartate => 4-Phospho-L-aspartate. Reaction R00480 (BU251_04785), as in step 1 of module M00527.
2) 4-Phospho-L-aspartate => L-Aspartate 4-semialdehyde. Reaction R02291 (BU251_05370), as in step 2 of module M00527.
3) L-Aspartate 4-semialdehyde => (2S,4S)-4-Hydroxy-2,3,4,5-tetrahydrodipicolinate. Reaction R10147 (BU251_05300), as in step 3 of module M00527.
4) (2S,4S)-4-Hydroxy-2,3,4,5-tetrahydrodipicolinate => 2,3,4,5-Tetrahydrodipicolinate. Reaction R04198 (BU251_05295), as in step 4 of module M00527. Alternatively: Reaction R04199 (BU251_05295), as in step 4 of module M00527.
5) 2,3,4,5-Tetrahydrodipicolinate => N-Succinyl-2-L-amino-6-oxoheptanedioate. Reaction R04365.
6) N-Succinyl-2-L-amino-6-oxoheptanedioate => N-Succinyl-LL-2,6-diaminoheptanedioate. N-Succinyl-LL-2,6-diaminoheptanedioate + 2-Oxoglutarate <=> N-Succinyl-2-L-amino-6-oxoheptanedioate + L-Glutamate (R04475, EC 2.6.1.17). Catalysed by acetylornithine/N-succinyldiaminopimelate aminotransferase: BU251_05330.
7) N-Succinyl-LL-2,6-diaminoheptanedioate => LL-2,6-Diaminoheptanedioate. N-Succinyl-LL-2,6-diaminoheptanedioate + H2O <=> Succinate + LL-2,6-Diaminoheptanedioate (R02734, EC 3.5.1.18). Catalysed by succinyl-diaminopimelate desuccinylase: BU251_08075.
8) LL-2,6-Diaminoheptanedioate => meso-2,6-Diaminoheptanedioate. Reaction R02735 (BU251_05305), as in step 6 of module M00527.
9) meso-2,6-Diaminoheptanedioate => L-Lysine. Reaction R00451 (BU251_05310), as in step 7 of module M00527.

Histidine biosynthesis, PRPP => histidine (module M00026, partly present)
1) 5-Phospho-alpha-D-ribose 1-diphosphate => 1-(5-Phospho-D-ribosyl)-ATP. 1-(5-Phospho-D-ribosyl)-ATP + Diphosphate <=> ATP + 5-Phospho-alpha-D-ribose 1-diphosphate (R01071, EC 2.4.2.17). Catalysed by ATP phosphoribosyltransferase: BU251_00580.
2) 1-(5-Phospho-D-ribosyl)-ATP => Phosphoribosyl-AMP. Reaction R04035.
3) Phosphoribosyl-AMP => 5-(5-Phospho-D-ribosylaminoformimino)-1-(5-phosphoribosyl)-imidazole-4-carboxamide. Phosphoribosyl-AMP + H2O <=> 5-(5-Phospho-D-ribosylaminoformimino)-1-(5-phosphoribosyl)-imidazole-4-carboxamide (R04037, EC 3.5.4.19). Catalysed by phosphoribosyl-AMP cyclohydrolase: BU251_05065.
4) 5-(5-Phospho-D-ribosylaminoformimino)-1-(5-phosphoribosyl)-imidazole-4-carboxamide <=> N-(5'-Phospho-D-1'-ribulosylformimino)-5-amino-1-(5''-phospho-D-ribosyl)-4-imidazolecarboxamide (R04640, EC 5.3.1.16). Catalysed by phosphoribosylformimino-5-aminoimidazole carboxamide ribotide isomerase: BU251_05075.
5) N-(5'-Phospho-D-1'-ribulosylformimino)-5-amino-1-(5''-phospho-D-ribosyl)-4-imidazolecarboxamide => D-erythro-1-(Imidazol-4-yl)glycerol 3-phosphate. N-(5'-Phospho-D-1'-ribulosylformimino)-5-amino-1-(5''-phospho-D-ribosyl)-4-imidazolecarboxamide + L-Glutamine <=> D-erythro-1-(Imidazol-4-yl)glycerol 3-phosphate + 1-(5'-Phosphoribosyl)-5-amino-4-imidazolecarboxamide + L-Glutamate (R04558, EC 4.3.2.10). Catalysed by imidazole glycerol-phosphate synthase subunit HisF: BU251_05070; imidazole glycerol-phosphate synthase subunit HisH: BU251_05080.
6) D-erythro-1-(Imidazol-4-yl)glycerol 3-phosphate => 3-(Imidazol-4-yl)-2-oxopropyl phosphate. D-erythro-1-(Imidazol-4-yl)glycerol 3-phosphate <=> 3-(Imidazol-4-yl)-2-oxopropyl phosphate + H2O (R03457, EC 4.2.1.19). Catalysed by imidazoleglycerol-phosphate dehydratase: BU251_05085.
7) 3-(Imidazol-4-yl)-2-oxopropyl phosphate => L-Histidinol phosphate. L-Histidinol phosphate + 2-Oxoglutarate <=> 3-(Imidazol-4-yl)-2-oxopropyl phosphate + L-Glutamate (R03243, EC 2.6.1.9). Catalysed by histidinol-phosphate aminotransferase: BU251_03915.
8) L-Histidinol phosphate => L-Histidinol. Reaction R03013.
9) L-Histidinol => L-Histidinal. L-Histidinol + NAD+ <=> L-Histidinal + NADH + H+ (R03012, EC 1.1.1.23). Catalysed by histidinol dehydrogenase: BU251_05090.
10) L-Histidinal => L-Histidine. L-Histidinal + H2O + NAD+ <=> L-Histidine + NADH + H+ (R01163, EC 1.1.1.23). Catalysed by histidinol dehydrogenase: BU251_05090.

Methionine biosynthesis, aspartate => homoserine => methionine (module M00017, partly present)
1) L-Aspartate => 4-Phospho-L-aspartate. Reaction R00480 (BU251_04785), as in step 1 of module M00527.
2) 4-Phospho-L-aspartate => L-Aspartate 4-semialdehyde. Reaction R02291 (BU251_05370), as in step 2 of module M00527.
3) L-Aspartate 4-semialdehyde => L-Homoserine. L-Homoserine + NAD+ <=> L-Aspartate 4-semialdehyde + NADH + H+ (R01773, EC 1.1.1.3). Catalysed by homoserine dehydrogenase: BU251_04810. Alternatively: L-Homoserine + NADP+ <=> L-Aspartate 4-semialdehyde + NADPH + H+ (R01775, EC 1.1.1.3). Catalysed by homoserine dehydrogenase: BU251_04810.
4) L-Homoserine => O-Succinyl-L-homoserine. Succinyl-CoA + L-Homoserine <=> CoA + O-Succinyl-L-homoserine (R01777, EC 2.3.1.46). Catalysed by homoserine O-acetyltransferase/O-succinyltransferase: BU251_06610.
5) O-Succinyl-L-homoserine => L-Cystathionine. Reaction R03260.
6) From the product of step 3: L-Homoserine => O-Phospho-L-homoserine. Reaction R01771.
7) O-Phospho-L-homoserine => L-Cystathionine. Reaction R13363.
8) L-Cystathionine => L-Homocysteine. Reaction R01286.
9) L-Homocysteine => L-Methionine. 5-Methyltetrahydrofolate + L-Homocysteine <=> Tetrahydrofolate + L-Methionine (R00946, EC 2.1.1.13). Catalysed by methionine synthase / methylenetetrahydrofolate reductase (NADH): BU251_00970.

Shikimate pathway, phosphoenolpyruvate + erythrose-4P => chorismate (module M00022, partly present)
1) Phosphoenolpyruvate + D-Erythrose 4-phosphate => 2-Dehydro-3-deoxy-D-arabino-heptonate 7-phosphate. Phosphoenolpyruvate + D-Erythrose 4-phosphate + H2O <=> 2-Dehydro-3-deoxy-D-arabino-heptonate 7-phosphate + Orthophosphate (R01826, EC 2.5.1.54). Catalysed by 3-deoxy-7-phosphoheptulonate synthase: BU251_03910.
2) 2-Dehydro-3-deoxy-D-arabino-heptonate 7-phosphate => 3-Dehydroquinate. Reaction R03083.
3) 3-Dehydroquinate => 3-Dehydroshikimate. 3-Dehydroquinate <=> 3-Dehydroshikimate + H2O (R03084, EC 4.2.1.10). Catalysed by 3-dehydroquinate dehydratase II: BU251_03820.
4) 3-Dehydroshikimate => Shikimate. Reaction R02413.
5) Shikimate => Shikimate 3-phosphate. ATP + Shikimate <=> ADP + Shikimate 3-phosphate (R02412, EC 2.7.1.71). Catalysed by shikimate kinase: BU251_00955.
6) Shikimate 3-phosphate => 5-O-(1-Carboxyvinyl)-3-phosphoshikimate. Phosphoenolpyruvate + Shikimate 3-phosphate <=> Orthophosphate + 5-O-(1-Carboxyvinyl)-3-phosphoshikimate (R03460, EC 2.5.1.19). Catalysed by 3-phosphoshikimate 1-carboxyvinyltransferase: BU251_05670.
7) 5-O-(1-Carboxyvinyl)-3-phosphoshikimate => Chorismate. 5-O-(1-Carboxyvinyl)-3-phosphoshikimate <=> Chorismate + Orthophosphate (R01714, EC 4.2.3.5). Catalysed by chorismate synthase: BU251_00950.

Glycolysis, core module involving three-carbon compounds (module M00002, partly present)
1) Glycerone phosphate <=> D-Glyceraldehyde 3-phosphate. D-Glyceraldehyde 3-phosphate <=> Glycerone phosphate (R01015, EC 5.3.1.1). Catalysed by triosephosphate isomerase (TIM): BU251_04060.
2) D-Glyceraldehyde 3-phosphate <=> 3-Phospho-D-glyceroyl phosphate. D-Glyceraldehyde 3-phosphate + Orthophosphate + NAD+ <=> 3-Phospho-D-glyceroyl phosphate + NADH + H+ (R01061, EC 1.2.1.12). Catalysed by glyceraldehyde 3-phosphate dehydrogenase (phosphorylating): BU251_04240.
3) 3-Phospho-D-glyceroyl phosphate <=> 3-Phospho-D-glycerate. Reaction R01512.
4) 3-Phospho-D-glycerate <=> 2-Phospho-D-glycerate. 2-Phospho-D-glycerate <=> 3-Phospho-D-glycerate (R01518, EC 5.4.2.12). Catalysed by 2,3-bisphosphoglycerate-independent phosphoglycerate mutase: BU251_04795, BU251_06895.
5) 2-Phospho-D-glycerate <=> Phosphoenolpyruvate. 2-Phospho-D-glycerate <=> Phosphoenolpyruvate + H2O (R00658, EC 4.2.1.11). Catalysed by enolase 1/2/3: BU251_07525.
6) Phosphoenolpyruvate => Pyruvate. ATP + Pyruvate <=> ADP + Phosphoenolpyruvate (R00200, EC 2.7.1.40). Catalysed by pyruvate kinase: BU251_01215.

Isoleucine biosynthesis, pyruvate => 2-oxobutanoate (module M00535, partly present)
1) Pyruvate => (R)-2-Methylmalate. Reaction R07399.
2) (R)-2-Methylmalate => 2-Methylmaleate. (R)-2-Methylmalate <=> 2-Methylmaleate + H2O (R03896, EC 4.2.1.35). Catalysed by 3-isopropylmalate/(R)-2-methylmalate dehydratase large subunit: BU251_03240, BU251_05390; 3-isopropylmalate/(R)-2-methylmalate dehydratase small subunit: BU251_03250, leuD (BU251_05385).
3) 2-Methylmaleate => D-erythro-3-Methylmalate. 2-Methylmaleate + H2O <=> D-erythro-3-Methylmalate (R03898, EC 4.2.1.35). Catalysed by 3-isopropylmalate/(R)-2-methylmalate dehydratase large subunit: BU251_03240, BU251_05390; 3-isopropylmalate/(R)-2-methylmalate dehydratase small subunit: BU251_03250, leuD.
4) D-erythro-3-Methylmalate => 2-Oxobutanoate. 2-Oxobutanoate + CO2 + NADH + H+ <=> D-erythro-3-Methylmalate + NAD+ (R00994, EC 1.1.1.85). Catalysed by 3-isopropylmalate dehydrogenase: BU251_05380.

Formaldehyde assimilation, ribulose monophosphate pathway (module M00345, partly present)
1) D-Ribulose 5-phosphate + Formaldehyde <=> D-arabino-Hex-3-ulose 6-phosphate. Reaction R05338.
2) D-arabino-Hex-3-ulose 6-phosphate <=> D-Fructose 6-phosphate. Reaction R05339.
3) D-Fructose 6-phosphate <=> D-Fructose 1,6-bisphosphate. ATP + D-Fructose 6-phosphate <=> ADP + D-Fructose 1,6-bisphosphate (R00756, EC 2.7.1.11). Catalysed by 6-phosphofructokinase 1: BU251_00905; ATP-dependent phosphofructokinase / diphosphate-dependent phosphofructokinase: BU251_03785.
4) D-Fructose 1,6-bisphosphate <=> D-Glyceraldehyde 3-phosphate. D-Fructose 1,6-bisphosphate <=> Glycerone phosphate + D-Glyceraldehyde 3-phosphate (R01068, EC 4.1.2.13). Catalysed by fructose-bisphosphate aldolase, class II: BU251_00910.

Citrate cycle, first carbon oxidation, oxaloacetate => 2-oxoglutarate (module M00010, partly present)
1) Oxaloacetate + Acetyl-CoA => Citrate. Citrate + CoA <=> Acetyl-CoA + H2O + Oxaloacetate (R00351, EC 2.3.3.3). Catalysed by citrate (Re)-synthase: BU251_01105.
2) Citrate => Isocitrate. Reaction R01325 then R01900 or R01324.
3) Isocitrate => 2-Oxoglutarate. Isocitrate + NAD+ <=> 2-Oxoglutarate + CO2 + NADH + H+ (R00709, EC 1.1.1.41). Catalysed by isocitrate dehydrogenase (NAD+): BU251_03255.

Further reactions
- L-Methionine => S-Adenosyl-L-methionine. Orthophosphate + Diphosphate + S-Adenosyl-L-methionine <=> ATP + L-Methionine + H2O (R00177, EC 2.5.1.6). Catalysed by S-adenosylmethionine synthetase: BU251_00890.
- O-Phospho-L-homoserine => L-Threonine. O-Phospho-L-homoserine + H2O <=> L-Threonine + Orthophosphate (R01466, EC 4.2.3.1). Catalysed by threonine synthase: BU251_04805.
- 3-Phospho-D-glycerate <=> 3-Phosphonooxypyruvate. 3-Phospho-D-glycerate + NAD+ <=> 3-Phosphonooxypyruvate + NADH + H+ (R01513, EC 1.1.1.95). Catalysed by D-3-phosphoglycerate dehydrogenase / 2-oxoglutarate reductase: BU251_01095.
- Chorismate <=> Prephenate (R01715, EC 5.4.99.5). Catalysed by chorismate mutase / prephenate dehydratase: BU251_03920.
- Prephenate => Phenylpyruvate. Prephenate <=> Phenylpyruvate + H2O + CO2 (R01373, EC 4.2.1.51). Catalysed by chorismate mutase / prephenate dehydratase: BU251_03920.
- Phenylpyruvate => L-Phenylalanine. L-Phenylalanine + 2-Oxoglutarate <=> Phenylpyruvate + L-Glutamate (R00694, EC 2.6.1.1, 2.6.1.9). Catalysed by aspartate aminotransferase: BU251_03235; histidinol-phosphate aminotransferase: BU251_03915.
- 3-(4-Hydroxyphenyl)pyruvate => L-Tyrosine. L-Tyrosine + 2-Oxoglutarate <=> 3-(4-Hydroxyphenyl)pyruvate + L-Glutamate (R00734, EC 2.6.1.1, 2.6.1.9). Catalysed by aspartate aminotransferase: BU251_03235; histidinol-phosphate aminotransferase: BU251_03915.
- L-Arogenate => L-Phenylalanine. L-Arogenate <=> L-Phenylalanine + H2O + CO2 (R00691, EC 4.2.1.51). Catalysed by chorismate mutase / prephenate dehydratase: BU251_03920.
- D-Ribose 5-phosphate => 5-Phospho-alpha-D-ribose 1-diphosphate. ATP + D-Ribose 5-phosphate <=> AMP + 5-Phospho-alpha-D-ribose 1-diphosphate (R01049, EC 2.7.6.1). Catalysed by ribose-phosphate pyrophosphokinase: BU251_00625.
- 3-Methyl-2-oxobutanoic acid => alpha-Isopropylmalate. alpha-Isopropylmalate + CoA <=> Acetyl-CoA + 3-Methyl-2-oxobutanoic acid + H2O (R01213, EC 2.3.3.13). Catalysed by 2-isopropylmalate synthase: BU251_00935, BU251_04780.
- alpha-Isopropylmalate => (2R,3S)-3-Isopropylmalate. (2R,3S)-3-Isopropylmalate <=> alpha-Isopropylmalate (R10170, EC 4.2.1.33). Catalysed by 3-isopropylmalate/(R)-2-methylmalate dehydratase large subunit: BU251_03240, BU251_05390; 3-isopropylmalate/(R)-2-methylmalate dehydratase small subunit: BU251_03250, leuD.
- (2R,3S)-3-Isopropylmalate => 4-Methyl-2-oxopentanoate. (2R,3S)-3-Isopropylmalate + NAD+ <=> 4-Methyl-2-oxopentanoate + CO2 + NADH + H+ (R10052, EC 1.1.1.85). Catalysed by 3-isopropylmalate dehydrogenase: BU251_05380.
- L-Aspartate <=> Oxaloacetate. L-Aspartate + 2-Oxoglutarate <=> Oxaloacetate + L-Glutamate (R00355, EC 2.6.1.1). Catalysed by aspartate aminotransferase: BU251_03235.
- L-Glutamate => L-Glutamine. ATP + L-Glutamate + Ammonia <=> ADP + Orthophosphate + L-Glutamine (R00253, EC 6.3.1.2). Catalysed by glutamine synthetase: BU251_06845.
- L-Glutamine => L-Glutamate. 2 L-Glutamate + NADP+ <=> L-Glutamine + 2-Oxoglutarate + NADPH + H+ (R00114, EC 1.4.1.13). Catalysed by glutamate synthase (NADPH) small chain: BU251_01725, gltD (BU251_06810).
- Glycine <=> L-Serine. 5,10-Methylenetetrahydrofolate + Glycine + H2O <=> Tetrahydrofolate + L-Serine (R00945, EC 2.1.2.1). Catalysed by glycine hydroxymethyltransferase: glyA (BU251_07210).
- (S)-1-Pyrroline-5-carboxylate => L-Proline. L-Proline + NAD+ <=> (S)-1-Pyrroline-5-carboxylate + NADH + H+ (R01248, EC 1.5.1.2). Catalysed by pyrroline-5-carboxylate reductase: BU251_05710.
- O-Phospho-L-serine => L-Cysteine. O-Phospho-L-serine + Hydrogen sulfide <=> L-Cysteine + Orthophosphate (R07274, EC 2.5.1.47). Catalysed by cysteine synthase: BU251_06615.
- L-Histidinol => L-Histidine. L-Histidinol + 2 NAD+ + H2O <=> L-Histidine + 2 NADH + 2 H+ (R01158, EC 1.1.1.23). Catalysed by histidinol dehydrogenase: BU251_05090.
- L-Leucine <=> 4-Methyl-2-oxopentanoate. L-Leucine + 2-Oxoglutarate <=> 4-Methyl-2-oxopentanoate + L-Glutamate (R01090, EC 2.6.1.42). Catalysed by branched-chain amino acid aminotransferase: BU251_06200, BU251_08115.

Modules complete in this genome
- Lysine biosynthesis, DAP aminotransferase pathway, aspartate => lysine (M00527)
- Valine/isoleucine biosynthesis, pyruvate => valine / 2-oxobutanoate => isoleucine (M00019)
- Cysteine biosynthesis, serine => cysteine (M00021)
- Tryptophan biosynthesis, chorismate => tryptophan (M00023)
- Ornithine biosynthesis, glutamate => ornithine (M00028)
- PRPP biosynthesis, ribose-5P => PRPP (M00005)
- Pentose phosphate pathway, non-oxidative phase, fructose-6P => ribose-5P (M00007)
- Proline biosynthesis, glutamate => proline (M00015)
- Leucine biosynthesis, 2-oxoisovalerate => 2-oxoisocaproate (M00432)
- Arginine biosynthesis, ornithine => arginine (M00844)
